Transport in Saccharomyces cerevisiae S288C
Subsystem of iaz_sbml3 (SystemsBioinformatics/cbmpy), a genome-scale metabolic model of Saccharomyces cerevisiae S288C. It holds 28 reactions and 22 genes.
The model file names no subsystems; reactions are grouped by the subsystem or pathway that their identifiers have in BiGG, VMH, KEGG or MetaCyc, so a group may be only a fragment of its pathway.

1. R R butanediol transport (BTDt_RR)
   R R 2 3 Butanediol [cytosol] <=> R R 2 3 Butanediol [extra_organism]

2. L tryptophan reversible transport via proton symport (TRPt2r)
   H [extra_organism] + L Tryptophan [extra_organism] <=> H [cytosol] + L Tryptophan [cytosol]
   Genes: TAT1 or GAP1 or TAT2 or BAP2 or BAP3

3. D galactose transport in via proton symport (GALt2)
   D Galactose [extra_organism] + H [extra_organism] => D Galactose [cytosol] + H [cytosol]
   Genes: GAL2 or HXT10 or HXT11 or HXT14 or HXT9 or STL1

4. L phenylalanine reversible transport via proton symport (PHEt2r)
   H [extra_organism] + L Phenylalanine [extra_organism] <=> H [cytosol] + L Phenylalanine [cytosol]
   Genes: GAP1 or AGP1 or TAT2 or BAP2 or BAP3

5. inositol transport in via proton symport (INSTt2)
   H [extra_organism] + myo Inositol [extra_organism] => H [cytosol] + myo Inositol [cytosol]
   Genes: ITR1 or ITR2

6. folic acid transport (FOLAt)
   Folc acid e [extra_organism] <=> Folc acid c [cytosol]

7. L threonine reversible transport via proton symport (THRt2r)
   H [extra_organism] + L Threonine [extra_organism] <=> H [cytosol] + L Threonine [cytosol]
   Genes: GAP1 or TAT1 or AGP1 or GNP1

8. thymidine transport in via proton symport (THMDt2)
   H [extra_organism] + Thymidine [extra_organism] => H [cytosol] + Thymidine [cytosol]

9. cytosine transport in via proton symport (CSNt2)
   Cytosine [extra_organism] + H [extra_organism] => Cytosine [cytosol] + H [cytosol]
   Genes: TPN1

10. L aspartate reversible transport via proton symport (ASPt2r)
   L Aspartate [extra_organism] + H [extra_organism] <=> L Aspartate [cytosol] + H [cytosol]
   Genes: AGP3 or GAP1 or DIP5

11. riboflavin transport in via proton symport (RIBFLVt2)
   H [extra_organism] + Riboflavin [extra_organism] => H [cytosol] + Riboflavin [cytosol]

12. L asparagine reversible transport via proton symport (ASNt2r)
   L Asparagine [extra_organism] + H [extra_organism] <=> L Asparagine [cytosol] + H [cytosol]
   Genes: GAP1 or AGP1 or GNP1 or DIP5

13. uracil transport in via proton symport (URAt2)
   H [extra_organism] + Uracil [extra_organism] => H [cytosol] + Uracil [cytosol]
   Genes: FUR4

14. L histidine reversible transport via proton symport (HISt2r)
   H [extra_organism] + L Histidine [extra_organism] <=> H [cytosol] + L Histidine [cytosol]
   Genes: HIP1 or GAP1 or TAT1

15. L glutamate transport via proton symport reversible (GLUt2r)
   L Glutamate [extra_organism] + H [extra_organism] <=> L Glutamate [cytosol] + H [cytosol]
   Genes: AGP3 or STL1 or GAP1 or AGP1 or DIP5

16. L valine reversible transport via proton symport (VALt2r)
   H [extra_organism] + L Valine [extra_organism] <=> H [cytosol] + L Valine [cytosol]
   Genes: GAP1 or AGP1 or BAP3 or TAT1 or BAP2

17. fumarate reversible transport via symport (FUMt2r)
   Fumarate [extra_organism] + H [extra_organism] <=> Fumarate [cytosol] + H [cytosol]

18. L serine reversible transport via proton symport (SERt2r)
   H [extra_organism] + L Serine [extra_organism] <=> H [cytosol] + L Serine [cytosol]
   Genes: AGP3 or AGP1 or GNP1 or GAP1 or DIP5

19. Indoleacetaldehyde transport extracellular (ID3ACALDt)
   Indole 3 acetaldehyde [cytosol] <=> Indole 3 acetaldehyde [extra_organism]

20. L malate reversible transport via proton symport (MALt2r)
   H [extra_organism] + L Malate [extra_organism] <=> H [cytosol] + L Malate [cytosol]

21. inosine transport in via proton symport (INSt2)
   H [extra_organism] + Inosine [extra_organism] => H [cytosol] + Inosine [cytosol]

22. L isoleucine reversible transport via proton symport (ILEt2r)
   H [extra_organism] + L Isoleucine [extra_organism] <=> H [cytosol] + L Isoleucine [cytosol]
   Genes: TAT1 or GAP1 or AGP1 or BAP2 or BAP3

23. adenosine transport in via proton symport (ADNt2)
   Adenosine [extra_organism] + H [extra_organism] => Adenosine [cytosol] + H [cytosol]
   Genes: FUN26

24. cytidine transport in via proton symport (CYTDt2)
   Cytidine [extra_organism] + H [extra_organism] => Cytidine [cytosol] + H [cytosol]
   Genes: FUN26

25. diphosphate peroxisomal transport (PPItp)
   Diphosphate [peroxisome] => Diphosphate [cytosol]

26. 2 Oxoglutarate mitochondrial transport (AKGtm)
   2 Oxoglutarate [cytosol] + Citrate [mitochondria] => 2 Oxoglutarate [mitochondria] + Citrate [cytosol]
   Genes: YHM2

27. L leucine reversible transport via proton symport (LEUt2r)
   H [extra_organism] + L Leucine [extra_organism] <=> H [cytosol] + L Leucine [cytosol]
   Genes: TAT1 or GAP1 or AGP1 or BAP2 or BAP3 or GNP1

28. L tyrosine reversible transport via proton symport (TYRt2r)
   H [extra_organism] + L Tyrosine [extra_organism] <=> H [cytosol] + L Tyrosine [cytosol]
   Genes: TAT1 or GAP1 or AGP1 or BAP2 or TAT2 or BAP3 or AGP1